One subsystem of AGORA2 Roseburia nov ERR2221407, a genome-scale metabolic model of Roseburia nov ERR2221407, version 2.01: 21 reactions and 11 genes.

- cellobiose + H2O => 2 D-glucose in the cytosol. 1,4-beta-D-Glucan glucohydrolase (EC 3.2.1.21), encoded by ERR2221407.contigs.RAST.CDS.1324. MetaNetX MNXR6106.
- H2O + alpha-Methyl-D-glucoside <=> D-glucose + methanol in the cytosol. beta-glucosidase (methyl-alpha-D-glucoside) (EC 3.2.1.21), encoded by ERR2221407.contigs.RAST.CDS.1324. MetaNetX MNXR94312.
- H2O + beta-Methylglucoside <=> D-glucose + methanol in the cytosol. beta-glucosidase (EC 3.2.1.21), encoded by ERR2221407.contigs.RAST.CDS.1324. MetaNetX MNXR94313.
- Dextrin + 5 H2O => 6 D-glucose in the cytosol. Maltodextrin glucosidase (dextrin) (EC 3.2.1.20), encoded by ERR2221407.contigs.RAST.CDS.3753. MetaNetX MNXR94314.
- H2O + Sucrose 6-phosphate => D-Fructose + D-Glucose 6-phosphate in the cytosol. beta-fructofuranosidase (EC 3.2.1.26), encoded by ERR2221407.contigs.RAST.CDS.318. MetaNetX MNXR82862.
- ADP alpha-D-glucoside(2-) => ADP + Glycogen + H+ in the cytosol. glycogen synthase (ADPGlc) (EC 2.4.1.21), encoded by ERR2221407.contigs.RAST.CDS.1810 or ERR2221407.contigs.RAST.CDS.3059. MetaNetX MNXR80378.
- Glycogen + phosphate => D-Glucose 1-phosphate in the cytosol. glycogen phosphorylase, encoded by ERR2221407.contigs.RAST.CDS.1315 or ERR2221407.contigs.RAST.CDS.1341. MetaNetX MNXR93939.
- maltopentaose + phosphate <=> D-Glucose 1-phosphate + Maltotetraose in the cytosol. Maltodextrin phosphorylase (maltopentaose) (EC 2.4.1.1), encoded by ERR2221407.contigs.RAST.CDS.1315. MetaNetX MNXR83380.
- Maltohexaose + phosphate <=> D-Glucose 1-phosphate + maltopentaose in the cytosol. Maltodextrin phosphorylase (maltohexaose) (EC 2.4.1.1), encoded by ERR2221407.contigs.RAST.CDS.1315. MetaNetX MNXR39735.
- maltoheptaose + phosphate <=> D-Glucose 1-phosphate + Maltohexaose in the cytosol. Maltodextrin phosphorylase (maltoheptaose) (EC 2.4.1.1), encoded by ERR2221407.contigs.RAST.CDS.1315. MetaNetX MNXR39736.
- Maltose + Maltohexaose => D-glucose + maltoheptaose in the cytosol. Amylomaltase (maltohexaose) (EC 2.4.1.25), encoded by ERR2221407.contigs.RAST.CDS.2349 or ERR2221407.contigs.RAST.CDS.2350 or ERR2221407.contigs.RAST.CDS.2492. MetaNetX MNXR94166.
- H2O + maltoheptaose => D-glucose + Maltohexaose in the cytosol. Maltodextrin glucosidase (maltoheptaose) (EC 3.2.1.1), encoded by ERR2221407.contigs.RAST.CDS.3753. MetaNetX MNXR94230.
- H2O + Maltohexaose => D-glucose + maltopentaose in the cytosol. Maltodextrin glucosidase (maltohexaose) (EC 3.2.1.1), encoded by ERR2221407.contigs.RAST.CDS.3753. MetaNetX MNXR94229.
- Maltose + maltopentaose => D-glucose + Maltohexaose in the cytosol. Amylomaltase (maltopentaose) (EC 2.4.1.25), encoded by ERR2221407.contigs.RAST.CDS.2492 or ERR2221407.contigs.RAST.CDS.2350 or ERR2221407.contigs.RAST.CDS.2349. MetaNetX MNXR94165.
- H2O + maltopentaose => D-glucose + Maltotetraose in the cytosol. Maltodextrin glucosidase (maltopentaose) (EC 3.2.1.1), encoded by ERR2221407.contigs.RAST.CDS.3753. MetaNetX MNXR93798.
- Maltose + Maltotetraose => D-glucose + maltopentaose in the cytosol. Amylomaltase (maltotetraose) (EC 2.4.1.25), encoded by ERR2221407.contigs.RAST.CDS.2349 or ERR2221407.contigs.RAST.CDS.2492 or ERR2221407.contigs.RAST.CDS.2350. MetaNetX MNXR94164.
- H2O + Maltotetraose => D-glucose + maltotriose in the cytosol. Maltodextrin glucosidase (maltotetraose) (EC 3.2.1.1), encoded by ERR2221407.contigs.RAST.CDS.3753. MetaNetX MNXR94228.
- Maltose + maltotriose => D-glucose + Maltotetraose in the cytosol. Amylomaltase (maltotriose) (EC 2.4.1.25), encoded by ERR2221407.contigs.RAST.CDS.2349 or ERR2221407.contigs.RAST.CDS.2492 or ERR2221407.contigs.RAST.CDS.2350. MetaNetX MNXR94163.
- H2O + maltotriose => D-glucose + Maltose in the cytosol. Maltodextrin Glucosidase (Maltotriose) (EC 3.2.1.20), encoded by ERR2221407.contigs.RAST.CDS.3753. MetaNetX MNXR101619.
- H2O + Maltose => 2 D-glucose in the cytosol. Alpha-Glucosidase (EC 3.2.1.20), encoded by ERR2221407.contigs.RAST.CDS.3753 or ERR2221407.contigs.RAST.CDS.2637. KEGG R00028; MetaNetX MNXR101350.
- H2O + Isomaltose, Brachiose => 2 D-glucose in the cytosol. Isomaltose 6-alpha-D-glucanohydrolase (EC 3.2.1.10), encoded by ERR2221407.contigs.RAST.CDS.3753. MetaNetX MNXR93734.

Subsystem: Starch and sucrose metabolism